One subsystem of Hyphomicrobium-nitrativorans (paromita98/RECONSTRUCTION-OF-GENOME-SCALE-METABOLIC-MODEL), a genome-scale metabolic model of Hyphomicrobium nitrativorans: 6 reactions and 1 gene.

1. alpha,alpha-Trehalose glucohydrolase, EC 3.2.1.28
   H2O + TRHL => 2 D-Glucose  (cytosol)
   Genes: NC_022997_1_2986152_2987900
   KEGG R00010, R06103; MetaNetX MNXR95163

2. ATP:D-glucose 6-phosphotransferase, EC 2.7.1.1, 2.7.1.2
   D-Glucose + ATP => H+ + ADP + D-glucose-6-phosphate  (cytosol)
   KEGG R00299; MetaNetX MNXR100612

3. R06103, EC 3.2.1.28
   H2O + TRHL => 2 ALPHA-D-GLUCOSE  (cytosol)
   Genes: NC_022997_1_2986152_2987900

4. ATP:alpha-D-glucose 6-phosphotransferase, EC 2.7.1.1, 2.7.1.2
   ATP + ALPHA-D-GLUCOSE => H+ + ADP + 6-O-phosphonato-alpha-D-glucopyranose  (cytosol)

5. Trehalase, EC 3.2.1.28
   H2O + TRHL => 2 beta-D-Glucose  (cytosol)
   Genes: NC_022997_1_2986152_2987900

6. ATP:beta-D-glucose 6-phosphotransferase, EC 2.7.1.1, 2.7.1.2
   ATP + beta-D-Glucose => H+ + ADP + beta-D-Glucose 6-phosphate  (cytosol)
   KEGG R01600; MetaNetX MNXR107081

Subsystem: trehalose degradation II (cytosolic)